# Cardiolipin Biosynthesis CL(a-13:0/22:0/24:0/a-25:0) (SMP0253271)

Organism: Homo sapiens
Category: Metabolite Pathway / Metabolic

## Summary
Cardiolipin (CL) is an important component of the inner mitochondrial membrane where it constitutes about 20% of the total lipid composition. It is essential for the optimal function of numerous enzymes that are involved in mitochondrial energy metabolism (Wikipedia). Cardiolipin biosynthesis occurs mainly in the mitochondria, but there also exists an alternative synthesis route for CDP-diacylglycerol that takes place in the endoplasmic reticulum. This second route may supplement this pathway. All membrane-localized enzymes are coloured dark green in the image. First, dihydroxyacetone phosphate (or glycerone phosphate) from glycolysis is used by the cytosolic enzyme glycerol-3-phosphate dehydrogenase [NAD(+)] to synthesize sn-glycerol 3-phosphate. Second, the mitochondrial outer membrane enzyme glycerol-3-phosphate acyltransferase esterifies an acyl-group to the sn-1 position of sn-glycerol 3-phosphate to form 1-acyl-sn-glycerol 3-phosphate (lysophosphatidic acid or LPA). Third, the enzyme 1-acyl-sn-glycerol-3-phosphate acyltransferase converts LPA into phosphatidic acid (PA or 1,2-diacyl-sn-glycerol 3-phosphate) by esterifying an acyl-group to the sn-2 position of the glycerol backbone. PA is then transferred to the inner mitochondrial membrane to continue cardiolipin synthesis. Fourth, magnesium-dependent phosphatidate cytidylyltransferase catalyzes the conversion of PA into CDP-diacylglycerol. Fifth, CDP-diacylglycerol--glycerol-3-phosphate 3-phosphatidyltransferase synthesizes phosphatidylglycerophosphate (PGP). Sixth, phosphatidylglycerophosphatase and protein-tyrosine phosphatase dephosphorylates PGP to form phosphatidylglycerol (PG). Last, cardiolipin synthase catalyzes the synthesis of cardiolipin by transferring a phosphatidyl group from a second CDP-diacylglycerol to PG. It requires a divalent metal cation cofactor.

## Reactions among these elements
1. Dihydroxyacetone phosphate + NADH => Glycerol 3-phosphate + NAD; catalyst: Glycerol-3-phosphate dehydrogenase [NAD(+)], cytoplasmic (GPD1)
2. Anteisotridecanoyl-CoA + Glycerol 3-phosphate => Coenzyme A + LysoPA(a-13:0/0:0); catalyst: Glycerol-3-phosphate acyltransferase (GPAM)

## Proteins
Glycerol-3-phosphate dehydrogenase [NAD(+)], cytoplasmic (GPD1, P21695); 1-Acyl-sn-glycerol-3-phosphate acyltransferase epsilon (AGPAT5, Q9NUQ2); Phosphatidate cytidylyltransferase 2 (CDS2, O95674); CDP-diacylglycerol--glycerol-3-phosphate 3-phosphatidyltransferase, mitochondrial (PGS1, Q32NB8); Phosphatidylglycerophosphatase and protein-tyrosine phosphatase 1 (PTPMT1, Q8WUK0); Cardiolipin synthase (CRLS1, Q9UJA2); Glycerol-3-phosphate acyltransferase

## Genes in the diagram
GPAM

## Metabolites
Anteisotridecanoyl-CoA; Coenzyme A; Cytidine monophosphate; Cytidine triphosphate; Dihydroxyacetone phosphate; Docosanoyl-CoA; Glycerol 3-phosphate; Hydrogen Ion; LysoPA(a-13:0/0:0); NAD; NADH; PG(16:0/16:0); Phosphate; Pyrophosphate; Water

## References
PMID 16678169, PMID 21173190, PMID 22409430, PMID 16460752, PMID 24549054, PMID 7772607, PMID 14702039, PMID 17974005